filtered-Reactions.tbl (DriesClose/Validation-PaRMMoSaHN): formaldehyde assimilation III (dihydroxyacetone cycle)
Organism: an organism or community that the file does not name
25 reactions and 10 genes.

reaction | equation | compartment | EC | gene rule | PMID
rxn00549_c0: D-Fructose-1,6-bisphosphate 1-phosphohydrolase | H2O + D-fructose-1,6-bisphosphate -> Phosphate + D-fructose-6-phosphate | cytosol | 3.1.3.11 | KDHFCO_01395 | -
rxn00785_c0: D-Fructose 6-phosphate:D-glyceraldehyde-3-phosphate glycolaldehyde transferase | D-fructose-6-phosphate + Glyceraldehyde3-phosphate <-> D-Xylulose5-phosphate + D-Erythrose4-phosphate | cytosol | 2.2.1.1 | KDHFCO_04545 | -
rxn01048_c0: D-Xylulose-5-phosphate:formaldehyde glycolaldehydetransferase | D-Xylulose5-phosphate + Formaldehyde -> Glycerone + Glyceraldehyde3-phosphate | cytosol | 2.2.1.3 | KDHFCO_04545 | -
rxn00747_c0: D-glyceraldehyde-3-phosphate aldose-ketose-isomerase | Glyceraldehyde3-phosphate <-> Glycerone-phosphate | cytosol | 5.3.1.1 | KDHFCO_07435 | -
rxn00786_c0: D-fructose-1,6-bisphosphate D-glyceraldehyde-3-phosphate-lyase (glycerone-phosphate-forming) | D-fructose-1,6-bisphosphate <-> Glycerone-phosphate + Glyceraldehyde3-phosphate | cytosol | 4.1.2.13, 4.1.2.7 | KDHFCO_11230 | -
rxn01334_c0: Sedoheptulose 1,7-bisphosphate D-glyceraldehyde-3-phosphate-lyase | Sedoheptulose 1,7-bisphosphate <-> Glycerone-phosphate + D-Erythrose4-phosphate | cytosol | 4.1.2.13, 4.1.2.7 | KDHFCO_11230 | -
rxn01870_c0: D-Fructose 1-phosphate D-glyceraldehyde-3-phosphate-lyase | D-fructose-1-phosphate <-> Glycerone-phosphate + D-Glyceraldehyde | cytosol | 4.1.2.13, 4.1.2.7 | KDHFCO_11230 | -
rxn15116_c0: beta-D-fructose-1,6-bisphosphate D-glyceraldehyde-3-phosphate-lyase (glycerone-phosphate-forming) | 1,6-di-O-phosphonato-beta-D-fructofuranose <-> Glycerone-phosphate + Glyceraldehyde3-phosphate | cytosol | 4.1.2.13, 4.1.2.7 | KDHFCO_11230 | -
rxn00781_c0: D-Glyceraldehyde-3-phosphate:NAD+ oxidoreductase(phosphorylating) | Phosphate + NAD + Glyceraldehyde3-phosphate <-> H+ + NADH + 1,3-Bisphospho-D-glycerate | cytosol | 1.2.1.12 | KDHFCO_02840 or KDHFCO_13210 | -
rxn01100_c0: ATP:3-phospho-D-glycerate 1-phosphotransferase | ATP + 3-Phosphoglycerate <-> ADP + 1,3-Bisphospho-D-glycerate | cytosol | 2.7.2.3 | KDHFCO_01325 | -
rxn01200_c0: Sedoheptulose-7-phosphate:D-glyceraldehyde-3-phosphate glycolaldehyde transferase | Glyceraldehyde3-phosphate + Sedoheptulose7-phosphate <-> ribose-5-phosphate + D-Xylulose5-phosphate | cytosol | 2.2.1.1 | KDHFCO_04545 | -
rxn00777_c0: D-ribose-5-phosphate aldose-ketose-isomerase | ribose-5-phosphate <-> D-Ribulose5-phosphate | cytosol | 5.3.1.6 | KDHFCO_13065 | -
rxn01116_c0: D-Ribulose-5-phosphate 3-epimerase | D-Ribulose5-phosphate <-> D-Xylulose5-phosphate | cytosol | 5.1.3.1 | KDHFCO_05000 or KDHFCO_11400 | -
rxn04676_c0: D-xylulose-5-phosphate:thiamin diphosphate glycolaldehydetransferase | TPP + D-Xylulose5-phosphate <-> Glyceraldehyde3-phosphate + 2-(1,2-Dihydroxyethyl)-TPP | cytosol | 2.2.1.1 | KDHFCO_04545 | -
rxn15228_c0: Sedoheptulose-7-phosphate:D-glyceraldehyde-3-phosphate glycolaldehyde transferase | Glyceraldehyde3-phosphate + Sedoheptulose7-phosphate <-> D-Xylulose5-phosphate + alpha-D-Ribose 5-phosphate | cytosol | 2.2.1.1 | KDHFCO_04545 | -
rxn15271_c0: beta-D-Fructose 6-phosphate:D-glyceraldehyde-3-phosphate glycolaldehyde transferase | Glyceraldehyde3-phosphate + 6-O-phosphonato-beta-D-fructofuranose <-> D-Xylulose5-phosphate + D-Erythrose4-phosphate | cytosol | 2.2.1.1 | KDHFCO_04545 | -
rxn15114_c0: D-ribose-5-phosphate aldose-ketose-isomerase | alpha-D-Ribose 5-phosphate <-> D-Ribulose5-phosphate | cytosol | 5.3.1.6 | KDHFCO_13065 | -
rxn15630_c0: sedoheptulose-7-phosphate:D-glyceraldehyde-3-phosphate glycolaldehydetransferase | Aminofructose 6-phosphate + alpha-D-Ribose 5-phosphate <-> Sedoheptulose7-phosphate + Iminoerythrose 4-phosphate | cytosol | 2.2.1.1 | KDHFCO_04545 | -
rxn04443_c0: sedoheptulose-7-phosphate:D-glyceraldehyde-3-phosphate glycolaldehydetransferase | ribose-5-phosphate + Aminofructose 6-phosphate <-> Sedoheptulose7-phosphate + Iminoerythrose 4-phosphate | cytosol | 2.2.1.1 | KDHFCO_04545 | -
rxn04678_c0: D-Sedoheptulose-7-phosphate:thiamin diphosphate glycolaldehydetransferase | TPP + Sedoheptulose7-phosphate <-> ribose-5-phosphate + 2-(1,2-Dihydroxyethyl)-TPP | cytosol | 2.2.1.1 | KDHFCO_04545 | -
rxn04677_c0: alpha,beta-Dihydroxyethyl-TPP:formaldehyde glycolaldehydetransferase | Formaldehyde + 2-(1,2-Dihydroxyethyl)-TPP -> TPP + Glycerone | cytosol | 2.2.1.3 | KDHFCO_04545 | -
rxn15640_c0: D-Sedoheptulose-7-phosphate:thiamin diphosphate glycolaldehydetransferase | TPP + Sedoheptulose7-phosphate <-> 2-(1,2-Dihydroxyethyl)-TPP + alpha-D-Ribose 5-phosphate | cytosol | 2.2.1.1 | KDHFCO_04545 | -
rxn15494_c0: beta-D-Fructose 1,6-bisphosphate 1-phosphohydrolase | H2O + 1,6-di-O-phosphonato-beta-D-fructofuranose -> Phosphate + 6-O-phosphonato-beta-D-fructofuranose | cytosol | 3.1.3.11 | KDHFCO_01395 | -
rxn33589_c0: Fructose-bisphosphatase | H2O + 1,6-di-O-phosphonato-beta-D-fructofuranose -> Phosphate + D-fructose-6-phosphate | cytosol | 3.1.3.11 | KDHFCO_01395 | -
rxn33862_c0: Ribulose Phosphate 3 Epimerase | L-ribulose-5-phosphate <-> L-Xylulose 5-phosphate | cytosol | 5.1.3.1 | KDHFCO_05000 or KDHFCO_11400 | -